# Biosynthesis of secondary metabolites - Streptomyces microflavus (part 2 of 3)
KEGG pathway sfi01110
Organism: Streptomyces microflavus (Prokaryotes > Bacteria > Actinomycetota > Streptomyces)
Projected from a reference pathway through KEGG orthologs, so not all of it need apply to this organism.

Further reactions:
* 3,5,7,9,11,13,15-Heptaoxo-hexadecanoyl-[acp] <=> 7,9,12-Octaketide intermediate 1 (R09259). Catalysed by minimal PKS ketosynthase (KS/KS alpha): SFUL_4002; minimal PKS chain-length factor (CLF/KS beta): SFUL_4003; minimal PKS acyl carrier protein: SFUL_4004.
* 7,9,12-Octaketide intermediate 1 <=> 7,9,12-Octaketide intermediate 2. 7,9,12-Octaketide intermediate 1 + NADPH + H+ <=> 7,9,12-Octaketide intermediate 2 + NADP+ (R09262, EC 1.1.1.-). Catalysed by ketoreductase: SFUL_4005.
* 7,9,12-Octaketide intermediate 2 <=> 7,9,12-Octaketide intermediate 3. 7,9,12-Octaketide intermediate 2 <=> 7,9,12-Octaketide intermediate 3 + 2 H2O (R09265, EC 4.2.1.-). Catalysed by aromatase: SFUL_4006.
* Malonamoyl-[acyl-carrier protein] + Malonyl-CoA <=> 18-Carbamoyl-3,5,7,9,11,13,15,17-octaoxooctadecanoyl-[acp]. Malonamoyl-[acyl-carrier protein] + 8 Malonyl-CoA <=> 18-Carbamoyl-3,5,7,9,11,13,15,17-octaoxooctadecanoyl-[acp] + 8 CO2 + 8 CoA (R11516, EC 2.3.1.260). Catalysed by minimal PKS ketosynthase (KS/KS alpha): SFUL_4002; minimal PKS chain-length factor (CLF/KS beta): SFUL_4003; minimal PKS acyl carrier protein: SFUL_4004.
* 18-Carbamoyl-3,5,7,9,11,13,15,17-octaoxooctadecanoyl-[acp] <=> C-9 Reduced nonaketamide. 18-Carbamoyl-3,5,7,9,11,13,15,17-octaoxooctadecanoyl-[acp] + NADPH + H+ <=> C-9 Reduced nonaketamide + NADP+ (R06642, EC 1.1.1.-). Catalysed by ketoreductase: SFUL_4005.
* Malonyl-CoA <=> 3,5,7,9,11,13,15,17,19-Nonaoxo-eicosanoyl-[acp]. 10 Malonyl-CoA + Acyl-carrier protein <=> 3,5,7,9,11,13,15,17,19-Nonaoxo-eicosanoyl-[acp] + 10 CO2 + 10 CoA (R06643, EC 2.3.1.235, 2.3.1.-). Catalysed by minimal PKS ketosynthase (KS/KS alpha): SFUL_4002; minimal PKS chain-length factor (CLF/KS beta): SFUL_4003; minimal PKS acyl carrier protein: SFUL_4004.
* 7,9,12-Decaketide intermediate 1 <=> 7,9,12-Decaketide intermediate 2. 7,9,12-Decaketide intermediate 1 + NADPH + H+ <=> 7,9,12-Decaketide intermediate 2 + NADP+ (R09263, EC 1.1.1.-). Catalysed by ketoreductase: SFUL_4005.
* OPC8-CoA <=> trans-2-Enoyl-OPC8-CoA. OPC8-CoA + FAD <=> trans-2-Enoyl-OPC8-CoA + FADH2 (R07888, EC 1.3.3.6). Catalysed by acyl-CoA oxidase: SFUL_2327, SFUL_504, SFUL_531, SFUL_736.
* 3-Oxo-OPC8-CoA <=> OPC6-CoA. OPC6-CoA + Acetyl-CoA <=> CoA + 3-Oxo-OPC8-CoA (R07891, EC 2.3.1.16). Catalysed by acetyl-CoA acyltransferase: SFUL_1887, SFUL_5990.
* OPC6-CoA <=> trans-2-Enoyl-OPC6-CoA. OPC6-CoA + FAD <=> trans-2-Enoyl-OPC6-CoA + FADH2 (R07892, EC 1.3.3.6). Catalysed by acyl-CoA oxidase: SFUL_2327, SFUL_504, SFUL_531, SFUL_736.
* 3-Oxo-OPC6-CoA <=> OPC4-CoA. OPC4-CoA + Acetyl-CoA <=> CoA + 3-Oxo-OPC6-CoA (R07895, EC 2.3.1.16). Catalysed by acetyl-CoA acyltransferase: SFUL_1887, SFUL_5990.
* OPC4-CoA <=> trans-2-Enoyl-OPC4-CoA. OPC4-CoA + FAD <=> trans-2-Enoyl-OPC4-CoA + FADH2 (R07896, EC 1.3.3.6). Catalysed by acyl-CoA oxidase: SFUL_2327, SFUL_504, SFUL_531, SFUL_736.
* 3-Oxo-OPC4-CoA <=> (+)-7-Isojasmonic acid CoA. (+)-7-Isojasmonic acid CoA + Acetyl-CoA <=> CoA + 3-Oxo-OPC4-CoA (R07899, EC 2.3.1.16). Catalysed by acetyl-CoA acyltransferase: SFUL_1887, SFUL_5990.
* Acetyl-CoA <=> Acetoacetyl-CoA. 2 Acetyl-CoA <=> CoA + Acetoacetyl-CoA (R00238, EC 2.3.1.16, 2.3.1.9). Catalysed by acetyl-CoA C-acetyltransferase: SFUL_1585, SFUL_1916, SFUL_2685, SFUL_2933, SFUL_322, SFUL_5194, SFUL_6086, SFUL_6501; acetyl-CoA acyltransferase: SFUL_1887, SFUL_5990.
* trans-Anhydromevalonate 5-phosphate <=> Isopentenyl phosphate. trans-Anhydromevalonate 5-phosphate <=> Isopentenyl phosphate + CO2 (R12895, EC 4.1.1.126). Catalysed by flavin prenyltransferase: SFUL_2952.
* Chorismate <=> 2-Amino-2-deoxyisochorismate. 2-Amino-2-deoxyisochorismate + L-Glutamate <=> Chorismate + L-Glutamine (R08956, EC 2.6.1.86). Catalysed by 2-amino-4-deoxychorismate synthase: SFUL_1692, SFUL_3323, SFUL_5261.
* 2-Amino-2-deoxyisochorismate <=> (5S,6S)-6-Amino-5-hydroxycyclohexa-1,3-diene-1-carboxylate. 2-Amino-2-deoxyisochorismate + H2O <=> (5S,6S)-6-Amino-5-hydroxycyclohexa-1,3-diene-1-carboxylate + Pyruvate (R11463, EC 3.3.2.15). Catalysed by trans-2,3-dihydro-3-hydroxyanthranilic acid synthase: SFUL_3324, SFUL_5262.
* Chorismate <=> Isochorismate (R01717, EC 5.4.4.2). Catalysed by isochorismate synthase: SFUL_393.
* 2-Phosphoglycolate <=> Glycolate. 2-Phosphoglycolate + H2O <=> Glycolate + Orthophosphate (R01334, EC 3.1.3.18). Catalysed by phosphoglycolate phosphatase: SFUL_2478, SFUL_4153.
* Glycolate + Oxygen <=> Glyoxylate + Hydrogen peroxide (R00475, EC 1.1.3.15). Catalysed by glycolate dehydrogenase FAD-linked subunit: SFUL_2521.
* Hydrogen peroxide <=> Oxygen. 2 Hydrogen peroxide <=> Oxygen + 2 H2O (R00009, EC 1.11.1.6). Catalysed by catalase: SFUL_5022, SFUL_5415, SFUL_6157.
* Glycine <=> L-Serine. 5,10-Methylenetetrahydrofolate + Glycine + H2O <=> Tetrahydrofolate + L-Serine (R00945, EC 2.1.2.1). Catalysed by glycine hydroxymethyltransferase: SFUL_5163, SFUL_5326, SFUL_6151.
* Glycine <=> Ammonia. Glycine + Tetrahydrofolate + NAD+ <=> 5,10-Methylenetetrahydrofolate + Ammonia + CO2 + NADH + H+ (R01221, EC 1.4.1.27). Catalysed by glycine cleavage system P protein (glycine dehydrogenase): SFUL_897; dihydrolipoyl dehydrogenase: SFUL_1749; glycine cleavage system T protein (aminomethyltransferase): SFUL_5328; glycine cleavage system H protein: SFUL_5327.
* 1,4-Dihydroxy-2-naphthoate + all-trans-Polyprenyl diphosphate <=> Demethylmenaquinol. all-trans-Polyprenyl diphosphate + 1,4-Dihydroxy-2-naphthoate <=> Demethylmenaquinol + Diphosphate + CO2 (R10757, EC 2.5.1.74). Catalysed by 1,4-dihydroxy-2-naphthoate polyprenyltransferase: SFUL_5271.
* Demethylmenaquinol <=> Menaquinol. Demethylmenaquinol + S-Adenosyl-L-methionine <=> Menaquinol + S-Adenosyl-L-homocysteine (R09736, EC 2.1.1.163). Catalysed by demethylmenaquinone methyltransferase / 2-methoxy-6-polyprenyl-1,4-benzoquinol methylase: SFUL_4360.
* 4-Hydroxybenzoate + all-trans-Polyprenyl diphosphate <=> 4-Hydroxy-3-polyprenylbenzoate. all-trans-Polyprenyl diphosphate + 4-Hydroxybenzoate <=> 4-Hydroxy-3-polyprenylbenzoate + Diphosphate (R05000, EC 2.5.1.39). Catalysed by 4-hydroxybenzoate polyprenyltransferase: SFUL_2954.
* 4-Hydroxy-3-polyprenylbenzoate <=> 2-Polyprenylphenol. 2-Polyprenylphenol + CO2 <=> 4-Hydroxy-3-polyprenylbenzoate (R04985, EC 4.1.1.98). Catalysed by 4-hydroxy-3-polyprenylbenzoate decarboxylase: SFUL_2955; flavin prenyltransferase: SFUL_2952.
* 2-Methoxy-6-all-trans-polyprenyl-1,4-benzoquinol <=> 5-Methoxy-2-methyl-3-(all-trans-polyprenyl)benzene-1,4-diol. S-Adenosyl-L-methionine + 2-Methoxy-6-all-trans-polyprenyl-1,4-benzoquinol <=> S-Adenosyl-L-homocysteine + 5-Methoxy-2-methyl-3-(all-trans-polyprenyl)benzene-1,4-diol (R09737, EC 2.1.1.201). Catalysed by demethylmenaquinone methyltransferase / 2-methoxy-6-polyprenyl-1,4-benzoquinol methylase: SFUL_4360.
* 3,4-Dihydroxy-L-phenylalanine <=> 4,5-seco-Dopa. 3,4-Dihydroxy-L-phenylalanine + Oxygen <=> 4,5-seco-Dopa (R08836, EC 1.13.11.-). Catalysed by 4,5-DOPA dioxygenase extradiol: SFUL_2856.
* D-Fructose 6-phosphate <=> D-Mannose 6-phosphate. D-Mannose 6-phosphate <=> D-Fructose 6-phosphate (R00772, EC 5.3.1.8). Catalysed by mannose-6-phosphate isomerase: SFUL_2622.
* D-Mannose 6-phosphate <=> D-Mannose 1-phosphate (R01818, EC 5.4.2.8). Catalysed by phosphomannomutase: SFUL_2625, SFUL_4719; mannose-1-phosphate guanylyltransferase / phosphomannomutase: SFUL_907.
* D-Mannose 1-phosphate <=> GDP-mannose. GTP + D-Mannose 1-phosphate <=> Diphosphate + GDP-mannose (R00885, EC 2.7.7.13). Catalysed by mannose-1-phosphate guanylyltransferase: SFUL_2635; mannose-1-phosphate guanylyltransferase / phosphomannomutase: SFUL_907.
* L-Galactose <=> L-Galactono-1,4-lactone. L-Galactose + NAD+ <=> L-Galactono-1,4-lactone + NADH + H+ (R07675, EC 1.1.1.122). Catalysed by D-threo-aldose 1-dehydrogenase: SFUL_52.
* Tetracycline <=> Chlortetracycline. Tetracycline + FADH2 + Cl- + Oxygen + H+ <=> Chlortetracycline + FAD + 2 H2O (R11478, EC 1.14.19.49). Catalysed by tetracycline 7-halogenase / FADH2 O2-dependent halogenase: SFUL_3996.
* Anthranilate <=> Anthraniloyl-CoA. ATP + Anthranilate + CoA <=> AMP + Diphosphate + Anthraniloyl-CoA (R00982, EC 6.2.1.32). Catalysed by 2-aminobenzoate-CoA ligase: SFUL_5894.
* Anthraniloyl-CoA <=> 2-Methylquinolin-4-ol. Anthraniloyl-CoA + 2 Malonyl-CoA <=> 2-Methylquinolin-4-ol + 3 CO2 + 3 CoA (R12049, EC 2.3.1.-). Catalysed by acyl carrier protein: SFUL_191, SFUL_1972, SFUL_2331, SFUL_3108, SFUL_503, SFUL_6120, SFUL_6235.
* Indoleglycerol phosphate <=> Indole. Indoleglycerol phosphate <=> Indole + D-Glyceraldehyde 3-phosphate (R02340, EC 4.2.1.20). Catalysed by tryptophan synthase alpha chain: SFUL_1605; tryptophan synthase beta chain: SFUL_1606.
* L-Methionine <=> S-Adenosyl-L-methionine. Orthophosphate + Diphosphate + S-Adenosyl-L-methionine <=> ATP + L-Methionine + H2O (R00177, EC 2.5.1.6). Catalysed by S-adenosylmethionine synthetase: SFUL_5939, SFUL_985.
* L-4-Hydroxyphenylglycine + L-Arginine + L-Serine <=> Nocardicin G. 5 ATP + 3 L-4-Hydroxyphenylglycine + L-Arginine + L-Serine + H2O <=> 5 AMP + 5 Diphosphate + Nocardicin G + L-4-Hydroxyphenylglycyl-L-arginine (R10880). Catalysed by MbtH protein: SFUL_2941, SFUL_388, SFUL_6920.
* dTDP-3-methyl-4-oxo-2,6-dideoxy-D-glucose <=> dTDP-3-methyl-4-oxo-2,6-dideoxy-L-allose (R08934, EC 5.1.3.-). Catalysed by NDP-hexose 5-epimerase: SFUL_5282.
* L-Aspartate <=> (2S)-2-Nitrobutanedioate. L-Aspartate + 3 NADPH + 3 H+ + 3 Oxygen <=> (2S)-2-Nitrobutanedioate + 3 NADP+ + 4 H2O (R12907, EC 1.14.13.248). Catalysed by L-aspartate N-monooxygenase (nitrosuccinate-forming): SFUL_3320, SFUL_5285.
* (2S)-2-Nitrobutanedioate <=> Nitrite. (2S)-2-Nitrobutanedioate <=> Fumarate + Nitrite (R12947, EC 4.3.99.5). Catalysed by nitrosuccinate lyase: SFUL_3321.
* 2-Hydroxy-5-methyl-1-naphthoate <=> 2,7-Dihydroxy-5-methyl-1-naphthoate. 2-Hydroxy-5-methyl-1-naphthoate + 2 Reduced ferredoxin + 2 H+ + Oxygen <=> 2,7-Dihydroxy-5-methyl-1-naphthoate + 2 Oxidized ferredoxin + H2O (R10796, EC 1.14.15.31). Catalysed by 2-hydroxy-5-methyl-1-naphthoate 7-hydroxylase: SFUL_4231, SFUL_6410.
* (S)-beta-Tyrosyl-[pcp] <=> (S)-3-Chloro-beta-tyrosyl-[pcp]. (S)-beta-Tyrosyl-[pcp] + FADH2 + Cl- + Oxygen + H+ <=> (S)-3-Chloro-beta-tyrosyl-[pcp] + FAD + 2 H2O (R11368, EC 1.14.19.-). Catalysed by flavin reductase: SFUL_4665.
* Monodechloroaminopyrrolnitrin <=> Aminopyrrolnitrin. Monodechloroaminopyrrolnitrin + FADH2 + Cl- + Oxygen + H+ <=> Aminopyrrolnitrin + FAD + 2 H2O (R11106, EC 1.14.19.-). Catalysed by tetracycline 7-halogenase / FADH2 O2-dependent halogenase: SFUL_3996.
* delta-Carotene <=> alpha-Carotene (R06962, EC 5.5.1.19). Catalysed by lycopene beta-cyclase: SFUL_37.
* (R)-2-Aza-beta-tyrosyl-[pcp] <=> (R)-2-Aza-3-chloro-beta-tyrosyl-[pcp]. (R)-2-Aza-beta-tyrosyl-[pcp] + FADH2 + Cl- + Oxygen + H+ <=> (R)-2-Aza-3-chloro-beta-tyrosyl-[pcp] + FAD + 2 H2O (R11393, EC 1.14.19.-). Catalysed by flavin reductase: SFUL_4665.
* Fe-coproporphyrin III <=> Heme. Fe-coproporphyrin III + 2 Hydrogen peroxide <=> Heme + 2 CO2 + 4 H2O (R11522, EC 1.3.98.5). Catalysed by hydrogen peroxide-dependent heme synthase: SFUL_5998.
* L-Arogenate <=> L-Phenylalanine. L-Arogenate <=> L-Phenylalanine + H2O + CO2 (R00691, EC 4.2.1.51). Catalysed by prephenate dehydratase: SFUL_3631.
* O-Acetyl-L-serine + Hydrogen sulfide <=> L-Cysteine. O-Acetyl-L-serine + Hydrogen sulfide <=> L-Cysteine + Acetate (R00897, EC 2.5.1.47). Catalysed by cysteine synthase: SFUL_589.
* L-Lysine <=> Cadaverine. L-Lysine <=> Cadaverine + CO2 (R00462, EC 4.1.1.18). Catalysed by lysine decarboxylase: SFUL_2377.
* Cadaverine => N-Hydroxycadaverine. Cadaverine + FADH2 + Oxygen <=> N-Hydroxycadaverine + FAD + H2O (R13598, EC 1.14.13.-). Catalysed by putrescine/cadaverine/1,3-diaminopropane N-hydroxylase: SFUL_1562, SFUL_2378, SFUL_6271.
* N-Hydroxycadaverine => N1-Hydroxy-N1-succinylcadaverine. N-Hydroxycadaverine + Succinyl-CoA <=> N1-Hydroxy-N1-succinylcadaverine + CoA (R13599, EC 2.3.1.-). Catalysed by hydroxycadaverine acyltransferase: SFUL_2379.
* trans,trans-Farnesyl diphosphate <=> di-trans,poly-cis-Undecaprenyl diphosphate. trans,trans-Farnesyl diphosphate + 8 Isopentenyl diphosphate <=> di-trans,poly-cis-Undecaprenyl diphosphate + 8 Diphosphate (R06447, EC 2.5.1.31). Catalysed by undecaprenyl diphosphate synthase: SFUL_2094, SFUL_7029.
* trans,trans-Farnesyl diphosphate <=> (1E,4S,5E,7R)-Germacra-1(10),5-dien-11-ol. trans,trans-Farnesyl diphosphate + H2O <=> (1E,4S,5E,7R)-Germacra-1(10),5-dien-11-ol + Diphosphate (R07647, EC 4.2.3.22). Catalysed by germacradienol/geosmin synthase: SFUL_319.
* (1E,4S,5E,7R)-Germacra-1(10),5-dien-11-ol <=> Geosmin. (1E,4S,5E,7R)-Germacra-1(10),5-dien-11-ol + H2O <=> Geosmin + Acetone (R09487, EC 4.1.99.16). Catalysed by germacradienol/geosmin synthase: SFUL_319.
* Acyl-carrier protein + Malonyl-CoA <=> Malonyl-[acyl-carrier protein]. Malonyl-CoA + Acyl-carrier protein <=> CoA + Malonyl-[acyl-carrier protein] (R01626, EC 2.3.1.39). Catalysed by [acyl-carrier-protein] S-malonyltransferase: SFUL_1970, SFUL_2326.
* Ultra-long-chain mono-unsaturated trans-2-enoyl-[acyl-carrier protein] <=> Ultra-long-chain mono-unsaturated acyl-[acyl-carrier protein]. Ultra-long-chain mono-unsaturated acyl-[acyl-carrier protein] + NAD+ <=> Ultra-long-chain mono-unsaturated trans-2-enoyl-[acyl-carrier protein] + NADH + H+ (R13269, EC 1.3.1.118). Catalysed by meromycolic acid enoyl-[acyl-carrier protein] reductase: SFUL_1387.
* Ultra-long-chain di-unsaturated trans-2-enoyl-[acyl-carrier protein] <=> Ultra-long-chain di-unsaturated acyl-[acyl-carrier protein]. Ultra-long-chain di-unsaturated acyl-[acyl-carrier protein] + NAD+ <=> Ultra-long-chain di-unsaturated trans-2-enoyl-[acyl-carrier protein] + NADH + H+ (R13273, EC 1.3.1.118). Catalysed by meromycolic acid enoyl-[acyl-carrier protein] reductase: SFUL_1387.
* Propanoyl-CoA + Malonyl-CoA <=> 3,5,7,9,11,13,15,17,19-Nonaoxo-henicosanoyl-[acp]. Propanoyl-CoA + 9 Malonyl-CoA + Acyl-carrier protein <=> 3,5,7,9,11,13,15,17,19-Nonaoxo-henicosanoyl-[acp] + 9 CO2 + 9 CoA (R06644, EC 2.3.1.-). Catalysed by minimal PKS ketosynthase (KS/KS alpha): SFUL_4002; minimal PKS chain-length factor (CLF/KS beta): SFUL_4003; minimal PKS acyl carrier protein: SFUL_4004.
* 7,9,12-Decaketide intermediate 4 <=> 7,9,12-Decaketide intermediate 5. 7,9,12-Decaketide intermediate 4 + NADPH + H+ <=> 7,9,12-Decaketide intermediate 5 + NADP+ (R09264, EC 1.1.1.-). Catalysed by ketoreductase: SFUL_4005.
* Acetyl-CoA <=> Malonyl-CoA. ATP + Acetyl-CoA + HCO3- <=> ADP + Orthophosphate + Malonyl-CoA (R00742, EC 6.4.1.2). Catalysed by acetyl-CoA/propionyl-CoA/long-chain acyl-CoA carboxylase, biotin carboxylase, biotin carboxyl carrier protein: SFUL_3998, SFUL_4725.
* Acetaldehyde <=> Acetate. Acetaldehyde + NAD+ + H2O <=> Acetate + NADH + H+ (R00710, EC 1.2.1.3). Catalysed by aldehyde dehydrogenase (NAD+): SFUL_1239, SFUL_1909, SFUL_2957, SFUL_3082, SFUL_4716, SFUL_976.
* Acetate <=> Acetyl-CoA. ATP + Acetate + CoA <=> AMP + Diphosphate + Acetyl-CoA (R00235, EC 6.2.1.1). Catalysed by acetyl-CoA synthetase: SFUL_3153, SFUL_6139.
* Propanoyl-CoA + Acetyl-CoA <=> 2-Methylacetoacetyl-CoA. Propanoyl-CoA + Acetyl-CoA <=> CoA + 2-Methylacetoacetyl-CoA (R00927, EC 2.3.1.16). Catalysed by acetyl-CoA acyltransferase: SFUL_1887, SFUL_5990.
* cis-beta-D-Glucosyl-2-hydroxycinnamate <=> cis-2-Hydroxycinnamate. cis-beta-D-Glucosyl-2-hydroxycinnamate + H2O <=> cis-2-Hydroxycinnamate + D-Glucose (R04998, EC 3.2.1.21). Catalysed by beta-glucosidase: SFUL_102, SFUL_1977, SFUL_4202, SFUL_5395; beta-glucosidase: SFUL_2392, SFUL_4112, SFUL_4903, SFUL_5394, SFUL_6040, SFUL_6685.
* Acetaldehyde <=> Acetate. Acetaldehyde + NADP+ + H2O <=> Acetate + NADPH + H+ (R00711, EC 1.2.1.-). Catalysed by aldehyde dehydrogenase: SFUL_98.
* Malonyl-CoA <=> Dodecanoyl-[acyl-carrier protein]. Malonyl-CoA + Acetyl-CoA <=> Dodecanoyl-[acyl-carrier protein] (R11671). Catalysed by 3-oxoacyl-[acyl-carrier protein] reductase: SFUL_1388, SFUL_1407, SFUL_1587, SFUL_1995, SFUL_2934, SFUL_4176, SFUL_5678, SFUL_6197, SFUL_6236, SFUL_6288, SFUL_6778, SFUL_866; [acyl-carrier-protein] S-malonyltransferase: SFUL_1970, SFUL_2326.
* 7,9,12-Decaketide intermediate 3 <=> UWM6 (R09340). Catalysed by cyclase: SFUL_4001.
* UWM6 <=> Rabelomycin (R09341). Catalysed by bifunctional hydroxylase/dehydrase: SFUL_4000.
* Rabelomycin <=> 11-Deoxylandomycinone (R09346). Catalysed by bifunctional oxygenase/reductase: SFUL_4007.
* L-Aspartate <=> Oxaloacetate. L-Aspartate + 2-Oxoglutarate <=> Oxaloacetate + L-Glutamate (R00355, EC 2.6.1.1). Catalysed by aspartate aminotransferase: SFUL_3356, SFUL_4448, SFUL_448.
* Phosphoenolpyruvate + Glycerone <=> Pyruvate + Glycerone phosphate (R01012, EC 2.7.1.121). Catalysed by phosphoenolpyruvate---glycerone phosphotransferase subunit DhaK: SFUL_483.
* Glycerone phosphate <=> sn-Glycerol 1-phosphate. sn-Glycerol 1-phosphate + NAD+ <=> Glycerone phosphate + NADH + H+ (R05679, EC 1.1.1.261). Catalysed by glycerol-1-phosphate dehydrogenase [NAD(P)+]: SFUL_6524.
* Glycerone phosphate <=> sn-Glycerol 1-phosphate. sn-Glycerol 1-phosphate + NADP+ <=> Glycerone phosphate + NADPH + H+ (R05680, EC 1.1.1.261). Catalysed by glycerol-1-phosphate dehydrogenase [NAD(P)+]: SFUL_6524.
* Pyruvate <=> Phosphoenolpyruvate. ATP + Pyruvate <=> ADP + Phosphoenolpyruvate (R00200, EC 2.7.1.40). Catalysed by pyruvate kinase: SFUL_1559, SFUL_5226.
* Pyruvate <=> Acetyl-CoA. Pyruvate + CoA + NAD+ <=> Acetyl-CoA + CO2 + NADH + H+ (R00209, EC 1.2.1.104). Catalysed by pyruvate dehydrogenase E1 component: SFUL_1752, SFUL_1952; dihydrolipoyl dehydrogenase: SFUL_1749; pyruvate dehydrogenase E2 component (dihydrolipoyllysine-residue acetyltransferase): SFUL_1750.
* Pyruvate <=> Acetyl-CoA. 2 Reduced ferredoxin + Acetyl-CoA + CO2 + 2 H+ <=> 2 Oxidized ferredoxin + Pyruvate + CoA (R01196, EC 1.2.7.11). Catalysed by 2-oxoglutarate/2-oxoacid ferredoxin oxidoreductase subunit alpha: SFUL_4414; 2-oxoglutarate/2-oxoacid ferredoxin oxidoreductase subunit beta: SFUL_4413.
* Oxaloacetate <=> Phosphoenolpyruvate. GTP + Oxaloacetate <=> GDP + Phosphoenolpyruvate + CO2 (R00431, EC 4.1.1.32). Catalysed by phosphoenolpyruvate carboxykinase (GTP): SFUL_4776.
* Oxaloacetate <=> Phosphoenolpyruvate. ITP + Oxaloacetate <=> IDP + Phosphoenolpyruvate + CO2 (R00726, EC 4.1.1.32). Catalysed by phosphoenolpyruvate carboxykinase (GTP): SFUL_4776.
* 4-Coumarate <=> 4-Hydroxystyrene. 4-Coumarate <=> 4-Hydroxystyrene + CO2 (R02952, EC 4.1.1.102). Catalysed by flavin prenyltransferase: SFUL_2952.
* Sinapyl alcohol <=> Syringyl lignin (R03919, EC 1.11.1.21). Catalysed by catalase-peroxidase: SFUL_726.
* L-Tyrosine <=> 3,4-Dihydroxy-L-phenylalanine. L-Tyrosine + Oxygen <=> 3,4-Dihydroxy-L-phenylalanine + H2O (R00731, EC 1.14.18.1). Catalysed by tyrosinase: SFUL_6847.
* L-Tyrosine <=> 3-(4-Hydroxyphenyl)pyruvate. L-Tyrosine + 2-Oxoglutarate <=> 3-(4-Hydroxyphenyl)pyruvate + L-Glutamate (R00734, EC 2.6.1.1, 2.6.1.9). Catalysed by aspartate aminotransferase: SFUL_3356, SFUL_4448, SFUL_448; histidinol-phosphate aminotransferase: SFUL_1430, SFUL_1624, SFUL_3613.
* Tyramine <=> Dopamine. Tyramine + Oxygen + NADH + H+ <=> Dopamine + NAD+ + H2O (R02383, EC 1.14.18.1). Catalysed by tyrosinase: SFUL_6847.
* Coniferyl alcohol <=> Guaiacyl lignin (R02596, EC 1.11.1.21). Catalysed by catalase-peroxidase: SFUL_726.
* 4-Coumaryl alcohol <=> p-Hydroxyphenyl lignin (R04007, EC 1.11.1.21). Catalysed by catalase-peroxidase: SFUL_726.
* all-trans-Neurosporene <=> beta-Zeacarotene (R04801, EC 5.5.1.19). Catalysed by lycopene beta-cyclase: SFUL_37.
* Isopentenyl diphosphate + Geranyl diphosphate <=> 2-cis,6-trans-Farnesyl diphosphate. Geranyl diphosphate + Isopentenyl diphosphate <=> 2-cis,6-trans-Farnesyl diphosphate + Diphosphate (R08528, EC 2.5.1.68). Catalysed by short-chain Z-isoprenyl diphosphate synthase: SFUL_4823, SFUL_5373.
* Dimethylallyl diphosphate <=> tRNA containing 6-isopentenyladenosine. Dimethylallyl diphosphate + tRNA adenine <=> Diphosphate + tRNA containing 6-isopentenyladenosine (R01122, EC 2.5.1.75). Catalysed by tRNA dimethylallyltransferase: SFUL_5707.
* Dimethylallyl diphosphate <=> 1-Hydroxy-2-methyl-2-butenyl 4-diphosphate. Dimethylallyl diphosphate + 2 Oxidized ferredoxin + H2O <=> 1-Hydroxy-2-methyl-2-butenyl 4-diphosphate + 2 Reduced ferredoxin + 2 H+ (R08210, EC 1.17.7.4). Catalysed by 4-hydroxy-3-methylbut-2-en-1-yl diphosphate reductase: SFUL_2324, SFUL_4850, SFUL_5266.
* Chorismate <=> 3-[(1-Carboxyvinyl)oxy]benzoate. Chorismate <=> 3-[(1-Carboxyvinyl)oxy]benzoate + H2O (R10666, EC 4.2.1.151). Catalysed by chorismate dehydratase: SFUL_4349.
* 3-[(1-Carboxyvinyl)oxy]benzoate <=> 6-Amino-6-deoxyfutalosine. S-Adenosyl-L-methionine + 3-[(1-Carboxyvinyl)oxy]benzoate + H2O <=> 6-Amino-6-deoxyfutalosine + L-Methionine + HCO3- (R10667, EC 2.5.1.120). Catalysed by aminodeoxyfutalosine synthase: SFUL_2949.
* Dehypoxanthine futalosine <=> Cyclic dehypoxanthine futalosine. Dehypoxanthine futalosine + S-Adenosyl-L-methionine <=> Cyclic dehypoxanthine futalosine + 5'-Deoxyadenosine + L-Methionine (R08588, EC 1.21.98.1). Catalysed by cyclic dehypoxanthinyl futalosine synthase: SFUL_4351.
* Cyclic dehypoxanthine futalosine <=> 1,4-Dihydroxy-6-naphthoate. Cyclic dehypoxanthine futalosine <=> 1,4-Dihydroxy-6-naphthoate + Glycerone (R08589, EC 4.1.99.29). Catalysed by 5,8-dihydroxy-2-naphthoate synthase: SFUL_4157.
* Menaquinone <=> Menaquinol. Menaquinone + H+ + NADH <=> Menaquinol + NAD+ (R02964, EC 1.6.5.2). Catalysed by NAD(P)H dehydrogenase (quinone): SFUL_3077, SFUL_5935; NAD(P)H dehydrogenase (quinone): SFUL_4411, SFUL_5076.
* 6-Amino-6-deoxyfutalosine <=> Futalosine. 6-Amino-6-deoxyfutalosine + H2O <=> Futalosine + Ammonia (R10695, EC 3.5.4.40). Catalysed by aminodeoxyfutalosine deaminase: SFUL_5594.
* Futalosine <=> Dehypoxanthine futalosine. Futalosine + H2O <=> Dehypoxanthine futalosine + Hypoxanthine (R08587, EC 3.2.2.26). Catalysed by futalosine hydrolase: SFUL_4158.
* (2S,3S)-2,3-Dihydro-2,3-dihydroxybenzoate <=> 2,3-Dihydroxybenzoate. (2S,3S)-2,3-Dihydro-2,3-dihydroxybenzoate + NAD+ <=> 2,3-Dihydroxybenzoate + NADH + H+ (R01505, EC 1.3.1.28). Catalysed by 2,3-dihydro-2,3-dihydroxybenzoate dehydrogenase: SFUL_3325, SFUL_392, SFUL_5263.
* 2,3-Dihydroxybenzoate <=> Enterochelin. 6 ATP + 3 2,3-Dihydroxybenzoate + 3 L-Serine <=> Enterochelin + 6 AMP + 6 Diphosphate (R07644, EC 6.3.2.14). Catalysed by enterobactin synthetase component D / holo-[acyl-carrier protein] synthase: SFUL_6774; 2,3-dihydroxybenzoate---[aryl-carrier protein] ligase: SFUL_394.
* Phylloquinol <=> Phylloquinone. Phylloquinone + NADH + H+ <=> Phylloquinol + NAD+ (R03816, EC 1.6.5.2). Catalysed by NAD(P)H dehydrogenase (quinone): SFUL_3077, SFUL_5935; NAD(P)H dehydrogenase (quinone): SFUL_4411, SFUL_5076.
* L-Valine <=> 3-Methyl-2-oxobutanoic acid. L-Valine + Pyruvate <=> 3-Methyl-2-oxobutanoic acid + L-Alanine (R01215, EC 2.6.1.66). Catalysed by alanine-synthesizing transaminase: SFUL_1530, SFUL_4782.
* L-Valine <=> 3-Methyl-2-oxobutanoic acid. L-Valine + H2O + NAD+ <=> 3-Methyl-2-oxobutanoic acid + Ammonia + NADH + H+ (R01434, EC 1.4.1.23). Catalysed by valine dehydrogenase (NAD+): SFUL_3855.
* 2-Oxoglutarate <=> Succinyl-CoA. 2 Reduced ferredoxin + Succinyl-CoA + CO2 + 2 H+ <=> 2 Oxidized ferredoxin + 2-Oxoglutarate + CoA (R01197, EC 1.2.7.11, 1.2.7.3). Catalysed by 2-oxoglutarate/2-oxoacid ferredoxin oxidoreductase subunit alpha: SFUL_4414; 2-oxoglutarate/2-oxoacid ferredoxin oxidoreductase subunit beta: SFUL_4413.
* 2-Oxoglutarate <=> Succinyl-CoA. 2-Oxoglutarate + CoA + NAD+ <=> Succinyl-CoA + CO2 + NADH + H+ (R08549, EC 1.2.1.105). Catalysed by dihydrolipoyl dehydrogenase: SFUL_1749; multifunctional 2-oxoglutarate metabolism enzyme: SFUL_5103.
* L-Glutamate <=> 2-Oxoglutarate. 2 L-Glutamate + NADP+ <=> L-Glutamine + 2-Oxoglutarate + NADPH + H+ (R00114, EC 1.4.1.13). Catalysed by glutamate synthase (NADPH) large chain: SFUL_1594; glutamate synthase (NADPH) small chain: SFUL_1593.
* L-Glutamate <=> L-Glutamyl 5-phosphate. ATP + L-Glutamate <=> ADP + L-Glutamyl 5-phosphate (R00239, EC 2.7.2.11). Catalysed by glutamate 5-kinase: SFUL_2149.
* L-Glutamate <=> N-Acetyl-L-glutamate. Acetyl-CoA + L-Glutamate <=> CoA + N-Acetyl-L-glutamate (R00259, EC 2.3.1.1). Catalysed by amino-acid N-acetyltransferase: SFUL_3038; glutamate N-acetyltransferase / amino-acid N-acetyltransferase: SFUL_1094; N-acetylglutamate synthase: SFUL_4940.
* N-Acetyl-L-glutamate <=> N-Acetyl-L-glutamate 5-phosphate. ATP + N-Acetyl-L-glutamate <=> ADP + N-Acetyl-L-glutamate 5-phosphate (R02649, EC 2.7.2.8). Catalysed by acetylglutamate kinase: SFUL_1093.
* L-Glutamate + L-Aspartate 4-semialdehyde <=> 2-Oxoglutarate + L-2,4-Diaminobutanoate (R06977, EC 2.6.1.76). Catalysed by diaminobutyrate-2-oxoglutarate transaminase: SFUL_1435, SFUL_5715.
* Links L-2,4-Diaminobutanoate and 1,3-Diaminopropane. L-2,4-Diaminobutanoate <=> 1,3-Diaminopropane + CO2 (R07650, EC 4.1.1.86). Catalysed by L-2,4-diaminobutyrate decarboxylase: SFUL_2377, SFUL_6270.
* Uroporphyrinogen I <=> Coproporphyrinogen I. Uroporphyrinogen I <=> Coproporphyrinogen I + 4 CO2 (R04972, EC 4.1.1.37). Catalysed by uroporphyrinogen decarboxylase: SFUL_5994.
* Coproporphyrinogen III <=> Coproporphyrin III. Coproporphyrinogen III + 3 Oxygen <=> Coproporphyrin III + 3 Hydrogen peroxide (R04178, EC 1.3.3.15). Catalysed by protoporphyrinogen/coproporphyrinogen III oxidase: SFUL_5280, SFUL_5997.
* Protoporphyrin <=> Magnesium protoporphyrin. ATP + Protoporphyrin + Magnesium cation + H2O <=> ADP + Orthophosphate + Magnesium protoporphyrin + 2 H+ (R03877, EC 6.6.1.1). Catalysed by magnesium chelatase subunit D: SFUL_1426.
* Heme <=> Heme O. Heme + H2O + trans,trans-Farnesyl diphosphate <=> Heme O + Diphosphate (R07411, EC 2.5.1.141). Catalysed by heme o synthase: SFUL_1490.
* Heme O <=> Heme A. Heme O + H2O + 2 Acceptor <=> Heme A + 2 Reduced acceptor (R07412, EC 1.17.99.9). Catalysed by heme a synthase: SFUL_1488.
* Heme <=> Biliverdin. Heme + 6 Reduced ferredoxin + 3 Oxygen + 6 H+ <=> Biliverdin + Fe2+ + CO + 6 Oxidized ferredoxin + 3 H2O (R11579, EC 1.14.15.20). Catalysed by heme oxygenase (biliverdin-producing, ferredoxin): SFUL_1847.
* 3-Phospho-D-glycerate <=> 3-Phospho-D-glyceroyl phosphate. ATP + 3-Phospho-D-glycerate <=> ADP + 3-Phospho-D-glyceroyl phosphate (R01512, EC 2.7.2.3). Catalysed by phosphoglycerate kinase: SFUL_1504.
* 3-Phospho-D-glycerate <=> 3-Phosphonooxypyruvate. 3-Phospho-D-glycerate + NAD+ <=> 3-Phosphonooxypyruvate + NADH + H+ (R01513, EC 1.1.1.95). Catalysed by D-3-phosphoglycerate dehydrogenase / 2-oxoglutarate reductase: SFUL_5369.
* L-Serine <=> Pyruvate. L-Serine <=> Pyruvate + Ammonia (R00220, EC 4.3.1.17, 4.3.1.19). Catalysed by L-serine dehydratase: SFUL_5325; threonine dehydratase: SFUL_4763.
* L-Serine <=> O-Phospho-L-serine. O-Phospho-L-serine + H2O <=> L-Serine + Orthophosphate (R00582, EC 3.1.3.3). Catalysed by phosphoserine phosphatase: SFUL_1380.
* O-Phospho-L-serine <=> 3-Phosphonooxypyruvate. O-Phospho-L-serine + 2-Oxoglutarate <=> 3-Phosphonooxypyruvate + L-Glutamate (R04173, EC 2.6.1.52). Catalysed by phosphoserine aminotransferase: SFUL_4230.
* L-Serine <=> L-Cysteine. L-Serine + Hydrogen sulfide <=> L-Cysteine + H2O (R00891, EC 4.2.1.22). Catalysed by cystathionine beta-synthase: SFUL_2683.
* L-Serine <=> L-Cystathionine. L-Serine + L-Homocysteine <=> L-Cystathionine + H2O (R01290, EC 4.2.1.22). Catalysed by cystathionine beta-synthase: SFUL_2683.
* L-Cystathionine <=> L-Cysteine. L-Cystathionine + H2O <=> L-Cysteine + Ammonia + 2-Oxobutanoate (R01001, EC 4.4.1.1). Catalysed by cystathionine gamma-lyase: SFUL_3600.
* L-Cystathionine <=> L-Homocysteine. L-Cystathionine + H2O <=> L-Homocysteine + Ammonia + Pyruvate (R01286, EC 4.4.1.13). Catalysed by cysteine-S-conjugate beta-lyase: SFUL_3271.
* L-Homocysteine <=> L-Methionine. 5-Methyltetrahydrofolate + L-Homocysteine <=> Tetrahydrofolate + L-Methionine (R00946, EC 2.1.1.13). Catalysed by 5-methyltetrahydrofolate--homocysteine methyltransferase: SFUL_1174.
* 2-(2'-Methylthio)ethylmalic acid <=> 3-(2'-Methylthio)ethylmalic acid (R08620, EC 4.2.1.170). Catalysed by 3-isopropylmalate/(R)-2-methylmalate dehydratase large subunit: SFUL_5447.
* 2-Oxo-5-methylthiopentanoic acid <=> Homomethionine. 2-Oxo-5-methylthiopentanoic acid + L-Amino acid <=> Homomethionine + 2-Oxo acid (R08622, EC 2.6.1.-). Catalysed by branched-chain amino acid aminotransferase: SFUL_1056, SFUL_5384.
* L-Homocysteine <=> L-Methionine. 5-Methyltetrahydropteroyltri-L-glutamate + L-Homocysteine <=> Tetrahydropteroyltri-L-glutamate + L-Methionine (R04405, EC 2.1.1.14). Catalysed by 5-methyltetrahydropteroyltriglutamate--homocysteine methyltransferase: SFUL_6269.
* L-Homocysteine <=> L-Methionine. S-Methyl-L-methionine + L-Homocysteine <=> 2 L-Methionine (R11063, EC 2.1.1.10). Catalysed by homocysteine S-methyltransferase: SFUL_5883.
* D-Glycerate <=> 2-Phospho-D-glycerate. D-Glycerate + ATP <=> 2-Phospho-D-glycerate + ADP (R08572, EC 2.7.1.165). Catalysed by glycerate 2-kinase: SFUL_5315, SFUL_6308.
* 2-Phospho-D-glycerate <=> Phosphoenolpyruvate. 2-Phospho-D-glycerate <=> Phosphoenolpyruvate + H2O (R00658, EC 4.2.1.11). Catalysed by enolase 1/2/3: SFUL_2698, SFUL_4894.
* 2-Phospho-D-glycerate <=> 3-Phospho-D-glycerate (R01518, EC 5.4.2.11, 5.4.2.12). Catalysed by 2,3-bisphosphoglycerate-dependent phosphoglycerate mutase: SFUL_4039; 2,3-bisphosphoglycerate-independent phosphoglycerate mutase: SFUL_462.
* Ammonia <=> L-Glutamine. L-Glutamine + H2O <=> L-Glutamate + Ammonia (R00256, EC 3.5.1.2, 6.3.5.5). Catalysed by glutaminase: SFUL_2051, SFUL_358; carbamoyl-phosphate synthase large subunit: SFUL_5836, SFUL_992; carbamoyl-phosphate synthase small subunit: SFUL_5835, SFUL_993; phosphoribosylformylglycinamidine synthase subunit PurQ / glutaminase: SFUL_3846.
* L-Proline <=> (S)-1-Pyrroline-5-carboxylate. L-Proline + NAD+ <=> (S)-1-Pyrroline-5-carboxylate + NADH + H+ (R01248, EC 1.5.1.2). Catalysed by pyrroline-5-carboxylate reductase: SFUL_3011.
* L-Proline <=> (S)-1-Pyrroline-5-carboxylate. L-Proline + NADP+ <=> (S)-1-Pyrroline-5-carboxylate + NADPH + H+ (R01251, EC 1.5.1.2). Catalysed by pyrroline-5-carboxylate reductase: SFUL_3011.
* L-Proline <=> (S)-1-Pyrroline-5-carboxylate. L-Proline + Quinone <=> (S)-1-Pyrroline-5-carboxylate + Hydroquinone (R01253, EC 1.5.5.2). Catalysed by proline dehydrogenase: SFUL_5375.
* ATP + Glycerol <=> ADP + sn-Glycerol 3-phosphate (R00847, EC 2.7.1.30). Catalysed by glycerol kinase: SFUL_1177.
* Links sn-Glycerol 3-phosphate and Glycerol. sn-Glycerol 3-phosphate + H2O <=> Glycerol + Orthophosphate (R00841, EC 3.1.3.21). Catalysed by glycerol-1-phosphatase: SFUL_1357.
* Links D-Glyceraldehyde and D-Glycerate. D-Glyceraldehyde + NAD+ + H2O <=> D-Glycerate + NADH + H+ (R01752, EC 1.2.1.3). Catalysed by aldehyde dehydrogenase (NAD+): SFUL_1239, SFUL_1909, SFUL_2957, SFUL_3082, SFUL_4716, SFUL_976.
* CDP-diacylglycerol <=> Phosphatidylserine. CDP-diacylglycerol + L-Serine <=> CMP + Phosphatidylserine (R01800, EC 2.7.8.8). Catalysed by CDP-diacylglycerol---serine O-phosphatidyltransferase: SFUL_6321.
